AGORA2 Staphylococcus aureus subsp aureus MRSA177: Pentose and glucuronate interconversions
Organism: Staphylococcus aureus subsp aureus MRSA177
3 reactions and 3 genes.

- L-arabinitol + NADP+ <-> L-arabinose + H+ + NADPH in the cytosol. L-arabinitol:NADP oxidoreductase (EC 1.1.1.21), encoded by HMPREF9529_RS13045 or HMPREF9529_RS16860. MetaNetX MNXR757.
- L-Ribulose 5-phosphate <-> L-Xylulose 5-phosphate in the cytosol. L-ribulose-5-phosphate 3-epimerase (EC 5.1.3.22, 5.-.-.-), encoded by 754026.3.196_38.peg. MetaNetX MNXR5347.
- H2O + 2 NAD+ + UDPglucose <-> 3 H+ + 2 NADH + UDP-D-glucuronate in the cytosol. UDPglucoseNAD+ oxidoreductase (EC 1.1.1.22), no gene assigned. MetaNetX MNXR70030.